One subsystem of AGORA2 Escherichia coli P0305260 4, a genome-scale metabolic model of Escherichia coli P0305260 4, version 2.01: 15 reactions and 14 genes.

- D-ribulose 5-phosphate(2-) ⇌ D-Arabinose 5-phosphate in the cytosol. arabinose-5-phosphate isomerase (EC 5.3.1.13), encoded by ECP03052604_RS16955.
- D-Altronate → 2-Dehydro-3-deoxy-D-gluconate + H2O in the cytosol. altronate hydrolase (EC 4.2.1.7), encoded by ECP03052604_RS16430.
- 2-Dehydro-3-deoxy-D-gluconate + ATP → 2-Dehydro-3-deoxy-D-gluconate 6-phosphate + ADP + H+ in the cytosol. 2-dehydro-3-deoxygluconokinase (EC 2.7.1.178, 2.7.1.45), encoded by ECP03052604_RS18630.
- L-arabinose ⇌ L-Ribulose in the cytosol. L-arabinose isomerase (EC 5.3.1.4), encoded by ECP03052604_RS00250.
- D-glucuronate ⇌ D-Fructuronate in the cytosol. glucuronate isomerase (D-glucuronate) (EC 5.3.1.12), encoded by ECP03052604_RS16435.
- D-Mannonate + NAD+ ⇌ D-Fructuronate + H+ + NADH in the cytosol. Mannonate oxidoreductase (EC 1.1.1.57), encoded by ECP03052604_RS23305 or ECP03052604_RS07965.
- D-Galacturonate ⇌ D-Tagaturonate in the cytosol. glucuronate isomerase (D-galacturonate) (EC 5.3.1.12), encoded by ECP03052604_RS16435.
- D-Altronate + NAD+ ⇌ H+ + NADH + D-Tagaturonate in the cytosol. tagaturonate reductase (EC 1.1.1.58), encoded by ECP03052604_RS07845.
- 3-keto-L-gulonate-6-phosphate + H+ → CO2 + L-Xylulose 5-phosphate in the cytosol. 3-keto-L-gulonate 6-phosphate decarboxylase (EC 4.1.1.85), encoded by ECP03052604_RS22630.
- L-Ribulose 5-phosphate ⇌ L-Xylulose 5-phosphate in the cytosol. L-ribulose-5-phosphate 3-epimerase (EC 5.1.3.22, 5.-.-.-), encoded by 1116193.3.3538_38.peg.
- D-Mannonate → 2-Dehydro-3-deoxy-D-gluconate + H2O in the cytosol. D-mannonate hydrolyase (EC 4.2.1.8), encoded by ECP03052604_RS23300.
- L-Ribulose 5-phosphate ⇌ D-xylulose 5-phosphate(2-) in the cytosol. L-ribulose-phosphate 4-epimerase (EC 5.1.3.4), encoded by ECP03052604_RS00245.
- aldehydo-D-xylose ⇌ D-xylulose in the cytosol. xylose isomerase (EC 5.3.1.5), encoded by ECP03052604_RS18875.
- 3-dehydro-L-gulonate + NADP+ ⇌ (4R,5S)-4,5,6-trihydroxy-2,3-dioxohexanoate + H+ + NADPH in the cytosol. 3-Dehydro-L-gulonate:NAD+ 2-oxidoreductase (EC 1.1.1.130), encoded by ECP03052604_RS18930.
- (4R,5S)-4,5,6-trihydroxy-2,3-dioxohexanoate + H+ + NADH → 3-dehydro-L-gulonate + NAD+ in the cytosol. 2,3 dioxo-L-gulonate reductase (EC 1.1.1.-), encoded by ECP03052604_RS18930.

Subsystem: Pentose and glucuronate interconversions